Path2Models BMID000000142028: Isoquinoline alkaloid biosynthesis
Organism: Escherichia coli O157:H7 (strain TW14359 / EHEC)
2 reactions and 3 genes.
The model assigns no subsystems; reactions are grouped by the KEGG pathway of their KEGG reaction, so a group may be only a fragment of its pathway. Arrows are two-way because the pipeline did not curate directions.

1. L-tyrosine:2-oxoglutarate aminotransferase, EC 2.6.1.1, 2.6.1.5, 2.6.1.57, 2.6.1.9
   2-oxoglutarate + L-tyrosine zwitterion <=> 3-(4-hydroxyphenyl)pyruvate + L-glutamate  (intracellular)
   Genes: ECSP_1032 or ECSP_2772 or ECSP_5150
   KEGG R00734

2. L-Tyrosine:oxygen oxidoreductase (deaminating), EC 1.4.3.2
   H(+) + H2O + dioxygen + L-tyrosine zwitterion <=> H(+) + NH4(+) + 3-(4-hydroxyphenyl)pyruvate + hydrogen peroxide  (intracellular)
   Genes: ECSP_1032 or ECSP_2772 or ECSP_5150
   KEGG R00729

Genes: ECSP_1032, ECSP_2772, ECSP_5150